A KEGG organism pathway
Organism: Pseudomonas sp. MM213 (Prokaryotes > Bacteria > other Gammaproteobacteria > Pseudomonas)
Derived from the reference map by orthology, which does not show that the pathway is active here.
Only part of this genome's gene assignments is listed here.

## Reactions
Formaldehyde => Formate. Formaldehyde + NAD+ + H2O <=> Formate + NADH + H+ (R00604, EC 1.2.1.46). Catalysed by glutathione-independent formaldehyde dehydrogenase: fdhA (K5R88_18370).
Chloroacetic acid => Glycolate. Chloroacetic acid + H2O <=> Glycolate + Hydrochloric acid (R05287, EC 3.8.1.2). Catalysed by 2-haloacid dehalogenase: K5R88_08255.

Name of this pathway: Chloroalkane and chloroalkene degradation - Pseudomonas sp. MM213
KEGG pathway psmd00625
Class: Metabolism > Xenobiotics biodegradation and metabolism
